One subsystem of AGORA2 Acinetobacter baumannii AB 2008 15 71, a genome-scale metabolic model of Acinetobacter baumannii AB 2008 15 71, version 2.01: 21 reactions and 23 genes.

reaction | equation | compartment | EC | gene rule | PMID
succinate dehyrdogenase | FADH2 + Ubiquinone-8 <-> FAD + Ubiquinol-8 | cytosol | 1.3.99.1 | (Acinetobacter_baumannii_AB_2008_15_71__.RAST.CDS.3085 and Acinetobacter_baumannii_AB_2008_15_71__.RAST.CDS.3084) or Acinetobacter_baumannii_AB_2008_15_71__.RAST.CDS.3082 or Acinetobacter_baumannii_AB_2008_15_71__.RAST.CDS.3083 | -
3-Carboxy-1-hydroxypropyl-ThPP:lipoamide | 3-Carboxy-1-hydroxypropyl-ThPP + lipoamide <-> S-Succinyldihydrolipoamide + Thiamine diphosphate | cytosol | 1.2.4.2 | 1221260.3.3035_11.peg or 1221260.3.3036_12.peg or 1221260.3.3037_13.peg | -
2-oxoglutarate dehydrogenase | 2-Oxoglutarate + H+ + Thiamine diphosphate -> 3-Carboxy-1-hydroxypropyl-ThPP + CO2 | cytosol | 1.2.4.2 | 1221260.3.3035_11.peg or 1221260.3.3036_12.peg or 1221260.3.3037_13.peg | -
aconitase (half-reaction A, Citrate hydro-lyase) | Citrate <-> cis-Aconitate + H2O | cytosol | 4.2.1.3 | Acinetobacter_baumannii_AB_2008_15_71__.RAST.CDS.1578 or (Acinetobacter_baumannii_AB_2008_15_71__.RAST.CDS.3216 and Acinetobacter_baumannii_AB_2008_15_71__.RAST.CDS.1578) | -
aconitase (half-reaction B, Isocitrate hydro-lyase) | cis-Aconitate + H2O <-> Isocitrate | cytosol | 4.2.1.3 | Acinetobacter_baumannii_AB_2008_15_71__.RAST.CDS.1578 or (Acinetobacter_baumannii_AB_2008_15_71__.RAST.CDS.3216 and Acinetobacter_baumannii_AB_2008_15_71__.RAST.CDS.1578) | -
Isocitrate Dehydrogenase (NADP) | Isocitrate + NADP+ -> 2-Oxoglutarate + CO2 + NADPH | cytosol | 1.1.1.42 | 1221260.3.2185_7.peg or 1221260.3.2187_10.peg or 1221260.3.2187_10.peg | -
Isocitrate lyase | Isocitrate -> glyoxylate + Succinate | cytosol | 4.1.3.1 | 1221260.3.1022_41.peg | -
succinate dehydrogenase | FAD + Succinate -> FADH2 + Fumarate | cytosol | - | - | -
fumarate reductase | Fumarate + Ubiquinol-8 -> Ubiquinone-8 + Succinate | cytosol | 1.3.99.1 | - | -
succinate dehydrogenase (irreversible) | Ubiquinone-8 + Succinate -> Fumarate + Ubiquinol-8 | cytosol | 1.3.5.2 | 1221260.3.3030_29.peg or 1221260.3.3031_33.peg | -
Fumarase | Fumarate + H2O <-> L-malate | cytosol | 4.2.1.2 | 1221260.3.1440_34.peg or 1221260.3.355_36.peg | -
(S)-Malate:FAD oxidoreductase, irreversible | FAD + L-malate -> FADH2 + Oxaloacetate | cytosol | - | Acinetobacter_baumannii_AB_2008_15_71__.RAST.CDS.955 | -
citrate synthase | Acetyl-CoA + H2O + Oxaloacetate -> Citrate + CoA + H+ | cytosol | 2.3.3.1, 2.3.3.16, 2.3.3.3 | - | -
Oxaloacetate synthase, reversible | Citrate + CoA + H+ <-> Acetyl-CoA + H2O + Oxaloacetate | cytosol | 2.3.3.1, 2.3.3.3, 4.1.3.7 | 1221260.3.3029.peg | -
Malate Dehydrogenase | L-malate + NAD+ <-> H+ + NADH + Oxaloacetate | cytosol | 1.1.1.299, 1.1.1.37 | 1221260.3.2240_38.peg | -
Malate dehydrogenase (ubiquinone 8 as acceptor) | L-malate + Ubiquinone-8 -> Oxaloacetate + Ubiquinol-8 | cytosol | 1.1.5.4 | 1221260.3.935_40.peg | -
Malate dehydrogenase (menaquinone 8 as acceptor) | L-malate + Menaquinone 8 -> Menaquinol 8 + Oxaloacetate | cytosol | 1.1.5.4 | 1221260.3.935_40.peg | -
malic enzyme (NAD) | L-malate + NAD+ -> CO2 + NADH + Pyruvate | cytosol | 1.1.1.38 | Acinetobacter_baumannii_AB_2008_15_71__.RAST.CDS.3250 | -
succinate dehydrogenase (irreversible) (menaquinone8) | Menaquinone 8 + Succinate -> Fumarate + Menaquinol 8 | cytosol | - | 1221260.3.3030_29.peg or 1221260.3.3031_33.peg | -
succinyl-CoA synthetase (ADP-forming) | ATP + CoA + Succinate <-> ADP + phosphate + Succinyl-CoA | cytosol | 6.2.1.5 | 1221260.3.3038_21.peg or 1221260.3.3039_20.peg | -
succinyl-CoA:enzyme N6-(dihydrolipoyl)lysine S-succinyltransferase, irreversible | dihydrolipoamide + Succinyl-CoA -> S-Succinyldihydrolipoamide + CoA | cytosol | - | 1221260.3.3035_11.peg or 1221260.3.3036_12.peg or 1221260.3.3037_13.peg | -

Subsystem: Citric acid cycle